One subsystem of Marinobacter-adhaerens-HP15-LB (27410/course-materials), a genome-scale metabolic model of Marinobacter adhaerens HP15: 3 reactions and 6 genes.
The model file names no subsystems; reactions are grouped by the subsystem or pathway that their identifiers have in BiGG, VMH, KEGG or MetaCyc, so a group may be only a fragment of its pathway.

- Crotonoyl-CoA + H+ + NADH → Butanoyl-CoA + NAD+ in the cytosol. Acyl-CoA dehydrogenase (butanoyl-CoA) (EC 1.3.99.2), encoded by KQ249_RS08670.
- H+ + Trans-Hex-2-enoyl-CoA + NADH → Hexanoyl-CoA (n-C6:0CoA) + NAD+ in the cytosol. Acyl-CoA dehydrogenase (hexanoyl-CoA) (EC 1.3.1.44), encoded by KQ249_RS08670 or KQ249_RS00215 or KQ249_RS01195.
- ATP + CoA + Tetradecanoate (n-C14:0) → AMP + Diphosphate + Tetradecanoyl-CoA (n-C14:0CoA) in the cytosol. Fatty acid  CoA ligase  tetradecanoate, encoded by KQ249_RS04345 or KQ249_RS02900 or KQ249_RS09115.

Subsystem: Fatty Acid Degradation